One subsystem of Mus musculus (SchroederLabWSU/ecMMU1868-TPS), a genome-scale metabolic model of Mus musculus: 1583 reactions and 54 genes (part 5 of 9).

- 5Z,8Z,11Z-Eicosatrienoylcarnitine [mitochondrion] + L-Carnitine [cytoplasm] + 5.36892 prot_Q7TPW6 [cytoplasm] -> 5Z,8Z,11Z-Eicosatrienoylcarnitine [cytoplasm] + L-Carnitine [mitochondrion]. HMR 2695 (reversible), encoded by Slc25a20.
- 5Z,8Z,11Z-Eicosatrienoylcarnitine [cytoplasm] + L-Carnitine [mitochondrion] + 0.415778 prot_Q8BL03 [cytoplasm] -> 5Z,8Z,11Z-Eicosatrienoylcarnitine [mitochondrion] + L-Carnitine [cytoplasm]. HMR 2695, encoded by Slc25a29.
- 5Z,8Z,11Z-Eicosatrienoylcarnitine [mitochondrion] + L-Carnitine [cytoplasm] + 0.415778 prot_Q8BL03 [cytoplasm] -> 5Z,8Z,11Z-Eicosatrienoylcarnitine [cytoplasm] + L-Carnitine [mitochondrion]. HMR 2695 (reversible), encoded by Slc25a29.
- 5Z,8Z,11Z-Eicosatrienoyl Coenzyme A [mitochondrion] + L-Carnitine [mitochondrion] + 0.195369 prot_H7BX88 [cytoplasm] -> 5Z,8Z,11Z-Eicosatrienoylcarnitine [mitochondrion] + CoA [mitochondrion]. Carnitine O-Acetyltransferase, encoded by Crat.
- 5Z,8Z,11Z-Eicosatrienoylcarnitine [mitochondrion] + CoA [mitochondrion] + 0.195369 prot_H7BX88 [cytoplasm] -> 5Z,8Z,11Z-Eicosatrienoyl Coenzyme A [mitochondrion] + L-Carnitine [mitochondrion]. Carnitine O-Acetyltransferase (reversible), encoded by Crat.
- 5Z,8Z,11Z-Eicosatrienoyl Coenzyme A [mitochondrion] + L-Carnitine [mitochondrion] + 0.0132414 prot_A2A8E7 [cytoplasm] -> 5Z,8Z,11Z-Eicosatrienoylcarnitine [mitochondrion] + CoA [mitochondrion]. Carnitine O-Acetyltransferase, encoded by Cpt2.
- 5Z,8Z,11Z-Eicosatrienoylcarnitine [mitochondrion] + CoA [mitochondrion] + 0.0132414 prot_A2A8E7 [cytoplasm] -> 5Z,8Z,11Z-Eicosatrienoyl Coenzyme A [mitochondrion] + L-Carnitine [mitochondrion]. Carnitine O-Acetyltransferase (reversible), encoded by Cpt2.
- Heneicosanoylcarnitine [cytoplasm] + L-Carnitine [mitochondrion] + 7.81775 prot_Q8VCA0 [cytoplasm] -> Heneicosanoylcarnitine [mitochondrion] + L-Carnitine [cytoplasm]. HMR 2700 (reversible), encoded by Slc22a19.
- Heneicosanoylcarnitine [mitochondrion] + L-Carnitine [cytoplasm] + 7.81775 prot_Q8VCA0 [cytoplasm] -> Heneicosanoylcarnitine [cytoplasm] + L-Carnitine [mitochondrion]. HMR 2700, encoded by Slc22a19.
- Heneicosanoylcarnitine [cytoplasm] + L-Carnitine [mitochondrion] + 4.52644 prot_Q9Z306 [cytoplasm] -> Heneicosanoylcarnitine [mitochondrion] + L-Carnitine [cytoplasm]. HMR 2700 (reversible), encoded by Slc22a4.
- Heneicosanoylcarnitine [mitochondrion] + L-Carnitine [cytoplasm] + 4.52644 prot_Q9Z306 [cytoplasm] -> Heneicosanoylcarnitine [cytoplasm] + L-Carnitine [mitochondrion]. HMR 2700, encoded by Slc22a4.
- Heneicosanoylcarnitine [cytoplasm] + L-Carnitine [mitochondrion] + 3.09369 prot_Q810T7 [cytoplasm] -> Heneicosanoylcarnitine [mitochondrion] + L-Carnitine [cytoplasm]. HMR 2700 (reversible), encoded by Slc22a30.
- Heneicosanoylcarnitine [mitochondrion] + L-Carnitine [cytoplasm] + 3.09369 prot_Q810T7 [cytoplasm] -> Heneicosanoylcarnitine [cytoplasm] + L-Carnitine [mitochondrion]. HMR 2700, encoded by Slc22a30.
- Heneicosanoylcarnitine [cytoplasm] + L-Carnitine [mitochondrion] + 13.5719 prot_Q8VDE6 [cytoplasm] -> Heneicosanoylcarnitine [mitochondrion] + L-Carnitine [cytoplasm]. HMR 2700 (reversible), encoded by Slc22a26.
- Heneicosanoylcarnitine [mitochondrion] + L-Carnitine [cytoplasm] + 13.5719 prot_Q8VDE6 [cytoplasm] -> Heneicosanoylcarnitine [cytoplasm] + L-Carnitine [mitochondrion]. HMR 2700, encoded by Slc22a26.
- Heneicosanoylcarnitine [cytoplasm] + L-Carnitine [mitochondrion] + 1.24268 prot_Q8BWE8 [cytoplasm] -> Heneicosanoylcarnitine [mitochondrion] + L-Carnitine [cytoplasm]. HMR 2700 (reversible), encoded by Slc22a28.
- Heneicosanoylcarnitine [mitochondrion] + L-Carnitine [cytoplasm] + 1.24268 prot_Q8BWE8 [cytoplasm] -> Heneicosanoylcarnitine [cytoplasm] + L-Carnitine [mitochondrion]. HMR 2700, encoded by Slc22a28.
- Heneicosanoylcarnitine [cytoplasm] + L-Carnitine [mitochondrion] + 3.94468 prot_Q76M72 [cytoplasm] -> Heneicosanoylcarnitine [mitochondrion] + L-Carnitine [cytoplasm]. HMR 2700 (reversible), encoded by Slc22a27.
- Heneicosanoylcarnitine [mitochondrion] + L-Carnitine [cytoplasm] + 3.94468 prot_Q76M72 [cytoplasm] -> Heneicosanoylcarnitine [cytoplasm] + L-Carnitine [mitochondrion]. HMR 2700, encoded by Slc22a27.
- Heneicosanoylcarnitine [cytoplasm] + L-Carnitine [mitochondrion] + 1.49338 prot_A0JNU1 [cytoplasm] -> Heneicosanoylcarnitine [mitochondrion] + L-Carnitine [cytoplasm]. HMR 2700 (reversible), encoded by Slc22a29.
- Heneicosanoylcarnitine [mitochondrion] + L-Carnitine [cytoplasm] + 1.49338 prot_A0JNU1 [cytoplasm] -> Heneicosanoylcarnitine [cytoplasm] + L-Carnitine [mitochondrion]. HMR 2700, encoded by Slc22a29.
- Heneicosanoylcarnitine [cytoplasm] + L-Carnitine [mitochondrion] + 25.5549 prot_A0A3B2WB35 [cytoplasm] -> Heneicosanoylcarnitine [mitochondrion] + L-Carnitine [cytoplasm]. HMR 2700 (reversible), encoded by Slc22a1.
- Heneicosanoylcarnitine [mitochondrion] + L-Carnitine [cytoplasm] + 25.5549 prot_A0A3B2WB35 [cytoplasm] -> Heneicosanoylcarnitine [cytoplasm] + L-Carnitine [mitochondrion]. HMR 2700, encoded by Slc22a1.
- Heneicosanoylcarnitine [cytoplasm] + L-Carnitine [mitochondrion] + 5.36892 prot_Q7TPW6 [cytoplasm] -> Heneicosanoylcarnitine [mitochondrion] + L-Carnitine [cytoplasm]. HMR 2700 (reversible), encoded by Slc25a20.
- Heneicosanoylcarnitine [mitochondrion] + L-Carnitine [cytoplasm] + 5.36892 prot_Q7TPW6 [cytoplasm] -> Heneicosanoylcarnitine [cytoplasm] + L-Carnitine [mitochondrion]. HMR 2700, encoded by Slc25a20.
- Heneicosanoylcarnitine [cytoplasm] + L-Carnitine [mitochondrion] + 0.415778 prot_Q8BL03 [cytoplasm] -> Heneicosanoylcarnitine [mitochondrion] + L-Carnitine [cytoplasm]. HMR 2700 (reversible), encoded by Slc25a29.
- Heneicosanoylcarnitine [mitochondrion] + L-Carnitine [cytoplasm] + 0.415778 prot_Q8BL03 [cytoplasm] -> Heneicosanoylcarnitine [cytoplasm] + L-Carnitine [mitochondrion]. HMR 2700, encoded by Slc25a29.
- Heneicosanoyl Coenzyme A [mitochondrion] + L-Carnitine [mitochondrion] + 0.195369 prot_H7BX88 [cytoplasm] -> Heneicosanoylcarnitine [mitochondrion] + CoA [mitochondrion]. Carnitine O-Acetyltransferase (reversible), encoded by Crat.
- Heneicosanoylcarnitine [mitochondrion] + CoA [mitochondrion] + 0.195369 prot_H7BX88 [cytoplasm] -> Heneicosanoyl Coenzyme A [mitochondrion] + L-Carnitine [mitochondrion]. Carnitine O-Acetyltransferase, encoded by Crat.
- Heneicosanoyl Coenzyme A [mitochondrion] + L-Carnitine [mitochondrion] + 0.0132414 prot_A2A8E7 [cytoplasm] -> Heneicosanoylcarnitine [mitochondrion] + CoA [mitochondrion]. Carnitine O-Acetyltransferase (reversible), encoded by Cpt2.
- Heneicosanoylcarnitine [mitochondrion] + CoA [mitochondrion] + 0.0132414 prot_A2A8E7 [cytoplasm] -> Heneicosanoyl Coenzyme A [mitochondrion] + L-Carnitine [mitochondrion]. Carnitine O-Acetyltransferase, encoded by Cpt2.
- Docosanoylcarnitine [cytoplasm] + L-Carnitine [mitochondrion] + 7.80836 prot_Q8VCA0 [cytoplasm] -> Docosanoylcarnitine [mitochondrion] + L-Carnitine [cytoplasm]. HMR 2703 (reversible), encoded by Slc22a19.
- Docosanoylcarnitine [mitochondrion] + L-Carnitine [cytoplasm] + 7.80836 prot_Q8VCA0 [cytoplasm] -> Docosanoylcarnitine [cytoplasm] + L-Carnitine [mitochondrion]. HMR 2703, encoded by Slc22a19.
- Docosanoylcarnitine [cytoplasm] + L-Carnitine [mitochondrion] + 4.52644 prot_Q9Z306 [cytoplasm] -> Docosanoylcarnitine [mitochondrion] + L-Carnitine [cytoplasm]. HMR 2703 (reversible), encoded by Slc22a4.
- Docosanoylcarnitine [mitochondrion] + L-Carnitine [cytoplasm] + 4.52644 prot_Q9Z306 [cytoplasm] -> Docosanoylcarnitine [cytoplasm] + L-Carnitine [mitochondrion]. HMR 2703, encoded by Slc22a4.
- Docosanoylcarnitine [cytoplasm] + L-Carnitine [mitochondrion] + 2.64639 prot_Q810T7 [cytoplasm] -> Docosanoylcarnitine [mitochondrion] + L-Carnitine [cytoplasm]. HMR 2703 (reversible), encoded by Slc22a30.
- Docosanoylcarnitine [mitochondrion] + L-Carnitine [cytoplasm] + 2.64639 prot_Q810T7 [cytoplasm] -> Docosanoylcarnitine [cytoplasm] + L-Carnitine [mitochondrion]. HMR 2703, encoded by Slc22a30.
- Docosanoylcarnitine [cytoplasm] + L-Carnitine [mitochondrion] + 12.543 prot_Q8VDE6 [cytoplasm] -> Docosanoylcarnitine [mitochondrion] + L-Carnitine [cytoplasm]. HMR 2703 (reversible), encoded by Slc22a26.
- Docosanoylcarnitine [mitochondrion] + L-Carnitine [cytoplasm] + 12.543 prot_Q8VDE6 [cytoplasm] -> Docosanoylcarnitine [cytoplasm] + L-Carnitine [mitochondrion]. HMR 2703, encoded by Slc22a26.
- Docosanoylcarnitine [cytoplasm] + L-Carnitine [mitochondrion] + 1.24268 prot_Q8BWE8 [cytoplasm] -> Docosanoylcarnitine [mitochondrion] + L-Carnitine [cytoplasm]. HMR 2703 (reversible), encoded by Slc22a28.
- Docosanoylcarnitine [mitochondrion] + L-Carnitine [cytoplasm] + 1.24268 prot_Q8BWE8 [cytoplasm] -> Docosanoylcarnitine [cytoplasm] + L-Carnitine [mitochondrion]. HMR 2703, encoded by Slc22a28.
- Docosanoylcarnitine [cytoplasm] + L-Carnitine [mitochondrion] + 3.36438 prot_Q76M72 [cytoplasm] -> Docosanoylcarnitine [mitochondrion] + L-Carnitine [cytoplasm]. HMR 2703 (reversible), encoded by Slc22a27.
- Docosanoylcarnitine [mitochondrion] + L-Carnitine [cytoplasm] + 3.36438 prot_Q76M72 [cytoplasm] -> Docosanoylcarnitine [cytoplasm] + L-Carnitine [mitochondrion]. HMR 2703, encoded by Slc22a27.
- Docosanoylcarnitine [cytoplasm] + L-Carnitine [mitochondrion] + 1.49338 prot_A0JNU1 [cytoplasm] -> Docosanoylcarnitine [mitochondrion] + L-Carnitine [cytoplasm]. HMR 2703 (reversible), encoded by Slc22a29.
- Docosanoylcarnitine [mitochondrion] + L-Carnitine [cytoplasm] + 1.49338 prot_A0JNU1 [cytoplasm] -> Docosanoylcarnitine [cytoplasm] + L-Carnitine [mitochondrion]. HMR 2703, encoded by Slc22a29.
- Docosanoylcarnitine [cytoplasm] + L-Carnitine [mitochondrion] + 18.4087 prot_A0A3B2WB35 [cytoplasm] -> Docosanoylcarnitine [mitochondrion] + L-Carnitine [cytoplasm]. HMR 2703 (reversible), encoded by Slc22a1.
- Docosanoylcarnitine [mitochondrion] + L-Carnitine [cytoplasm] + 18.4087 prot_A0A3B2WB35 [cytoplasm] -> Docosanoylcarnitine [cytoplasm] + L-Carnitine [mitochondrion]. HMR 2703, encoded by Slc22a1.
- Docosanoylcarnitine [cytoplasm] + L-Carnitine [mitochondrion] + 4.88828 prot_Q7TPW6 [cytoplasm] -> Docosanoylcarnitine [mitochondrion] + L-Carnitine [cytoplasm]. HMR 2703 (reversible), encoded by Slc25a20.
- Docosanoylcarnitine [mitochondrion] + L-Carnitine [cytoplasm] + 4.88828 prot_Q7TPW6 [cytoplasm] -> Docosanoylcarnitine [cytoplasm] + L-Carnitine [mitochondrion]. HMR 2703, encoded by Slc25a20.
- Docosanoylcarnitine [cytoplasm] + L-Carnitine [mitochondrion] + 0.415778 prot_Q8BL03 [cytoplasm] -> Docosanoylcarnitine [mitochondrion] + L-Carnitine [cytoplasm]. HMR 2703 (reversible), encoded by Slc25a29.
- Docosanoylcarnitine [mitochondrion] + L-Carnitine [cytoplasm] + 0.415778 prot_Q8BL03 [cytoplasm] -> Docosanoylcarnitine [cytoplasm] + L-Carnitine [mitochondrion]. HMR 2703, encoded by Slc25a29.
- L-Carnitine [mitochondrion] + Docosanoyl Coenzyme A [mitochondrion] + 0.195369 prot_H7BX88 [cytoplasm] -> Docosanoylcarnitine [mitochondrion] + CoA [mitochondrion]. Carnitine O-Acetyltransferase (reversible), encoded by Crat.
- Docosanoylcarnitine [mitochondrion] + CoA [mitochondrion] + 0.195369 prot_H7BX88 [cytoplasm] -> L-Carnitine [mitochondrion] + Docosanoyl Coenzyme A [mitochondrion]. Carnitine O-Acetyltransferase, encoded by Crat.
- L-Carnitine [mitochondrion] + Docosanoyl Coenzyme A [mitochondrion] + 0.0132414 prot_A2A8E7 [cytoplasm] -> Docosanoylcarnitine [mitochondrion] + CoA [mitochondrion]. Carnitine O-Acetyltransferase (reversible), encoded by Cpt2.
- Docosanoylcarnitine [mitochondrion] + CoA [mitochondrion] + 0.0132414 prot_A2A8E7 [cytoplasm] -> L-Carnitine [mitochondrion] + Docosanoyl Coenzyme A [mitochondrion]. Carnitine O-Acetyltransferase, encoded by Cpt2.
- Docosenoylcarnitine [cytoplasm] + L-Carnitine [mitochondrion] + 7.81775 prot_Q8VCA0 [cytoplasm] -> Docosenoylcarnitine [mitochondrion] + L-Carnitine [cytoplasm]. HMR 2706 (reversible), encoded by Slc22a19.
- Docosenoylcarnitine [mitochondrion] + L-Carnitine [cytoplasm] + 7.81775 prot_Q8VCA0 [cytoplasm] -> Docosenoylcarnitine [cytoplasm] + L-Carnitine [mitochondrion]. HMR 2706, encoded by Slc22a19.
- Docosenoylcarnitine [cytoplasm] + L-Carnitine [mitochondrion] + 4.52644 prot_Q9Z306 [cytoplasm] -> Docosenoylcarnitine [mitochondrion] + L-Carnitine [cytoplasm]. HMR 2706 (reversible), encoded by Slc22a4.
- Docosenoylcarnitine [mitochondrion] + L-Carnitine [cytoplasm] + 4.52644 prot_Q9Z306 [cytoplasm] -> Docosenoylcarnitine [cytoplasm] + L-Carnitine [mitochondrion]. HMR 2706, encoded by Slc22a4.
- Docosenoylcarnitine [cytoplasm] + L-Carnitine [mitochondrion] + 3.09369 prot_Q810T7 [cytoplasm] -> Docosenoylcarnitine [mitochondrion] + L-Carnitine [cytoplasm]. HMR 2706 (reversible), encoded by Slc22a30.
- Docosenoylcarnitine [mitochondrion] + L-Carnitine [cytoplasm] + 3.09369 prot_Q810T7 [cytoplasm] -> Docosenoylcarnitine [cytoplasm] + L-Carnitine [mitochondrion]. HMR 2706, encoded by Slc22a30.
- Docosenoylcarnitine [cytoplasm] + L-Carnitine [mitochondrion] + 13.5719 prot_Q8VDE6 [cytoplasm] -> Docosenoylcarnitine [mitochondrion] + L-Carnitine [cytoplasm]. HMR 2706 (reversible), encoded by Slc22a26.
- Docosenoylcarnitine [mitochondrion] + L-Carnitine [cytoplasm] + 13.5719 prot_Q8VDE6 [cytoplasm] -> Docosenoylcarnitine [cytoplasm] + L-Carnitine [mitochondrion]. HMR 2706, encoded by Slc22a26.
- Docosenoylcarnitine [cytoplasm] + L-Carnitine [mitochondrion] + 1.24268 prot_Q8BWE8 [cytoplasm] -> Docosenoylcarnitine [mitochondrion] + L-Carnitine [cytoplasm]. HMR 2706 (reversible), encoded by Slc22a28.
- Docosenoylcarnitine [mitochondrion] + L-Carnitine [cytoplasm] + 1.24268 prot_Q8BWE8 [cytoplasm] -> Docosenoylcarnitine [cytoplasm] + L-Carnitine [mitochondrion]. HMR 2706, encoded by Slc22a28.
- Docosenoylcarnitine [cytoplasm] + L-Carnitine [mitochondrion] + 3.94468 prot_Q76M72 [cytoplasm] -> Docosenoylcarnitine [mitochondrion] + L-Carnitine [cytoplasm]. HMR 2706 (reversible), encoded by Slc22a27.
- Docosenoylcarnitine [mitochondrion] + L-Carnitine [cytoplasm] + 3.94468 prot_Q76M72 [cytoplasm] -> Docosenoylcarnitine [cytoplasm] + L-Carnitine [mitochondrion]. HMR 2706, encoded by Slc22a27.
- Docosenoylcarnitine [cytoplasm] + L-Carnitine [mitochondrion] + 1.49338 prot_A0JNU1 [cytoplasm] -> Docosenoylcarnitine [mitochondrion] + L-Carnitine [cytoplasm]. HMR 2706 (reversible), encoded by Slc22a29.
- Docosenoylcarnitine [mitochondrion] + L-Carnitine [cytoplasm] + 1.49338 prot_A0JNU1 [cytoplasm] -> Docosenoylcarnitine [cytoplasm] + L-Carnitine [mitochondrion]. HMR 2706, encoded by Slc22a29.
- Docosenoylcarnitine [cytoplasm] + L-Carnitine [mitochondrion] + 25.5549 prot_A0A3B2WB35 [cytoplasm] -> Docosenoylcarnitine [mitochondrion] + L-Carnitine [cytoplasm]. HMR 2706 (reversible), encoded by Slc22a1.
- Docosenoylcarnitine [mitochondrion] + L-Carnitine [cytoplasm] + 25.5549 prot_A0A3B2WB35 [cytoplasm] -> Docosenoylcarnitine [cytoplasm] + L-Carnitine [mitochondrion]. HMR 2706, encoded by Slc22a1.
- Docosenoylcarnitine [cytoplasm] + L-Carnitine [mitochondrion] + 5.36892 prot_Q7TPW6 [cytoplasm] -> Docosenoylcarnitine [mitochondrion] + L-Carnitine [cytoplasm]. HMR 2706 (reversible), encoded by Slc25a20.
- Docosenoylcarnitine [mitochondrion] + L-Carnitine [cytoplasm] + 5.36892 prot_Q7TPW6 [cytoplasm] -> Docosenoylcarnitine [cytoplasm] + L-Carnitine [mitochondrion]. HMR 2706, encoded by Slc25a20.
- Docosenoylcarnitine [cytoplasm] + L-Carnitine [mitochondrion] + 0.415778 prot_Q8BL03 [cytoplasm] -> Docosenoylcarnitine [mitochondrion] + L-Carnitine [cytoplasm]. HMR 2706 (reversible), encoded by Slc25a29.
- Docosenoylcarnitine [mitochondrion] + L-Carnitine [cytoplasm] + 0.415778 prot_Q8BL03 [cytoplasm] -> Docosenoylcarnitine [cytoplasm] + L-Carnitine [mitochondrion]. HMR 2706, encoded by Slc25a29.
- Docosenoyl Coenzyme A [mitochondrion] + L-Carnitine [mitochondrion] + 0.195369 prot_H7BX88 [cytoplasm] -> Docosenoylcarnitine [mitochondrion] + CoA [mitochondrion]. Carnitine O-Acetyltransferase, encoded by Crat.
- Docosenoylcarnitine [mitochondrion] + CoA [mitochondrion] + 0.195369 prot_H7BX88 [cytoplasm] -> Docosenoyl Coenzyme A [mitochondrion] + L-Carnitine [mitochondrion]. Carnitine O-Acetyltransferase (reversible), encoded by Crat.
- Docosenoyl Coenzyme A [mitochondrion] + L-Carnitine [mitochondrion] + 0.0132414 prot_A2A8E7 [cytoplasm] -> Docosenoylcarnitine [mitochondrion] + CoA [mitochondrion]. Carnitine O-Acetyltransferase, encoded by Cpt2.
- Docosenoylcarnitine [mitochondrion] + CoA [mitochondrion] + 0.0132414 prot_A2A8E7 [cytoplasm] -> Docosenoyl Coenzyme A [mitochondrion] + L-Carnitine [mitochondrion]. Carnitine O-Acetyltransferase (reversible), encoded by Cpt2.
- Docosenoylcarnitine(11) [cytoplasm] + L-Carnitine [mitochondrion] + 7.81775 prot_Q8VCA0 [cytoplasm] -> Docosenoylcarnitine(11) [mitochondrion] + L-Carnitine [cytoplasm]. HMR 2709 (reversible), encoded by Slc22a19.
- Docosenoylcarnitine(11) [mitochondrion] + L-Carnitine [cytoplasm] + 7.81775 prot_Q8VCA0 [cytoplasm] -> Docosenoylcarnitine(11) [cytoplasm] + L-Carnitine [mitochondrion]. HMR 2709, encoded by Slc22a19.
- Docosenoylcarnitine(11) [cytoplasm] + L-Carnitine [mitochondrion] + 4.52644 prot_Q9Z306 [cytoplasm] -> Docosenoylcarnitine(11) [mitochondrion] + L-Carnitine [cytoplasm]. HMR 2709 (reversible), encoded by Slc22a4.
- Docosenoylcarnitine(11) [mitochondrion] + L-Carnitine [cytoplasm] + 4.52644 prot_Q9Z306 [cytoplasm] -> Docosenoylcarnitine(11) [cytoplasm] + L-Carnitine [mitochondrion]. HMR 2709, encoded by Slc22a4.
- Docosenoylcarnitine(11) [cytoplasm] + L-Carnitine [mitochondrion] + 3.09369 prot_Q810T7 [cytoplasm] -> Docosenoylcarnitine(11) [mitochondrion] + L-Carnitine [cytoplasm]. HMR 2709 (reversible), encoded by Slc22a30.
- Docosenoylcarnitine(11) [mitochondrion] + L-Carnitine [cytoplasm] + 3.09369 prot_Q810T7 [cytoplasm] -> Docosenoylcarnitine(11) [cytoplasm] + L-Carnitine [mitochondrion]. HMR 2709, encoded by Slc22a30.
- Docosenoylcarnitine(11) [cytoplasm] + L-Carnitine [mitochondrion] + 13.5719 prot_Q8VDE6 [cytoplasm] -> Docosenoylcarnitine(11) [mitochondrion] + L-Carnitine [cytoplasm]. HMR 2709 (reversible), encoded by Slc22a26.
- Docosenoylcarnitine(11) [mitochondrion] + L-Carnitine [cytoplasm] + 13.5719 prot_Q8VDE6 [cytoplasm] -> Docosenoylcarnitine(11) [cytoplasm] + L-Carnitine [mitochondrion]. HMR 2709, encoded by Slc22a26.
- Docosenoylcarnitine(11) [cytoplasm] + L-Carnitine [mitochondrion] + 1.24268 prot_Q8BWE8 [cytoplasm] -> Docosenoylcarnitine(11) [mitochondrion] + L-Carnitine [cytoplasm]. HMR 2709 (reversible), encoded by Slc22a28.
- Docosenoylcarnitine(11) [mitochondrion] + L-Carnitine [cytoplasm] + 1.24268 prot_Q8BWE8 [cytoplasm] -> Docosenoylcarnitine(11) [cytoplasm] + L-Carnitine [mitochondrion]. HMR 2709, encoded by Slc22a28.
- Docosenoylcarnitine(11) [cytoplasm] + L-Carnitine [mitochondrion] + 3.94468 prot_Q76M72 [cytoplasm] -> Docosenoylcarnitine(11) [mitochondrion] + L-Carnitine [cytoplasm]. HMR 2709 (reversible), encoded by Slc22a27.
- Docosenoylcarnitine(11) [mitochondrion] + L-Carnitine [cytoplasm] + 3.94468 prot_Q76M72 [cytoplasm] -> Docosenoylcarnitine(11) [cytoplasm] + L-Carnitine [mitochondrion]. HMR 2709, encoded by Slc22a27.
- Docosenoylcarnitine(11) [cytoplasm] + L-Carnitine [mitochondrion] + 1.49338 prot_A0JNU1 [cytoplasm] -> Docosenoylcarnitine(11) [mitochondrion] + L-Carnitine [cytoplasm]. HMR 2709 (reversible), encoded by Slc22a29.
- Docosenoylcarnitine(11) [mitochondrion] + L-Carnitine [cytoplasm] + 1.49338 prot_A0JNU1 [cytoplasm] -> Docosenoylcarnitine(11) [cytoplasm] + L-Carnitine [mitochondrion]. HMR 2709, encoded by Slc22a29.
- Docosenoylcarnitine(11) [cytoplasm] + L-Carnitine [mitochondrion] + 25.5549 prot_A0A3B2WB35 [cytoplasm] -> Docosenoylcarnitine(11) [mitochondrion] + L-Carnitine [cytoplasm]. HMR 2709 (reversible), encoded by Slc22a1.
- Docosenoylcarnitine(11) [mitochondrion] + L-Carnitine [cytoplasm] + 25.5549 prot_A0A3B2WB35 [cytoplasm] -> Docosenoylcarnitine(11) [cytoplasm] + L-Carnitine [mitochondrion]. HMR 2709, encoded by Slc22a1.
- Docosenoylcarnitine(11) [cytoplasm] + L-Carnitine [mitochondrion] + 5.36892 prot_Q7TPW6 [cytoplasm] -> Docosenoylcarnitine(11) [mitochondrion] + L-Carnitine [cytoplasm]. HMR 2709 (reversible), encoded by Slc25a20.
- Docosenoylcarnitine(11) [mitochondrion] + L-Carnitine [cytoplasm] + 5.36892 prot_Q7TPW6 [cytoplasm] -> Docosenoylcarnitine(11) [cytoplasm] + L-Carnitine [mitochondrion]. HMR 2709, encoded by Slc25a20.
- Docosenoylcarnitine(11) [cytoplasm] + L-Carnitine [mitochondrion] + 0.415778 prot_Q8BL03 [cytoplasm] -> Docosenoylcarnitine(11) [mitochondrion] + L-Carnitine [cytoplasm]. HMR 2709 (reversible), encoded by Slc25a29.
- Docosenoylcarnitine(11) [mitochondrion] + L-Carnitine [cytoplasm] + 0.415778 prot_Q8BL03 [cytoplasm] -> Docosenoylcarnitine(11) [cytoplasm] + L-Carnitine [mitochondrion]. HMR 2709, encoded by Slc25a29.
- 11Z-Docosenoyl Coenzyme A [mitochondrion] + L-Carnitine [mitochondrion] + 0.195369 prot_H7BX88 [cytoplasm] -> Docosenoylcarnitine(11) [mitochondrion] + CoA [mitochondrion]. Carnitine O-Acetyltransferase, encoded by Crat.
- Docosenoylcarnitine(11) [mitochondrion] + CoA [mitochondrion] + 0.195369 prot_H7BX88 [cytoplasm] -> 11Z-Docosenoyl Coenzyme A [mitochondrion] + L-Carnitine [mitochondrion]. Carnitine O-Acetyltransferase (reversible), encoded by Crat.
- 11Z-Docosenoyl Coenzyme A [mitochondrion] + L-Carnitine [mitochondrion] + 0.0132414 prot_A2A8E7 [cytoplasm] -> Docosenoylcarnitine(11) [mitochondrion] + CoA [mitochondrion]. Carnitine O-Acetyltransferase, encoded by Cpt2.
- Docosenoylcarnitine(11) [mitochondrion] + CoA [mitochondrion] + 0.0132414 prot_A2A8E7 [cytoplasm] -> 11Z-Docosenoyl Coenzyme A [mitochondrion] + L-Carnitine [mitochondrion]. Carnitine O-Acetyltransferase (reversible), encoded by Cpt2.
- Octadecatrienoylcarnitine [cytoplasm] + L-Carnitine [mitochondrion] + 2.85263 prot_Q8VCA0 [cytoplasm] -> Octadecatrienoylcarnitine [mitochondrion] + L-Carnitine [cytoplasm]. HMR 2712 (reversible), encoded by Slc22a19.
- Octadecatrienoylcarnitine [mitochondrion] + L-Carnitine [cytoplasm] + 2.85263 prot_Q8VCA0 [cytoplasm] -> Octadecatrienoylcarnitine [cytoplasm] + L-Carnitine [mitochondrion]. HMR 2712, encoded by Slc22a19.
- Octadecatrienoylcarnitine [cytoplasm] + L-Carnitine [mitochondrion] + 1.28095 prot_Q9Z306 [cytoplasm] -> Octadecatrienoylcarnitine [mitochondrion] + L-Carnitine [cytoplasm]. HMR 2712 (reversible), encoded by Slc22a4.
- Octadecatrienoylcarnitine [mitochondrion] + L-Carnitine [cytoplasm] + 1.28095 prot_Q9Z306 [cytoplasm] -> Octadecatrienoylcarnitine [cytoplasm] + L-Carnitine [mitochondrion]. HMR 2712, encoded by Slc22a4.
- Octadecatrienoylcarnitine [cytoplasm] + L-Carnitine [mitochondrion] + 0.941039 prot_Q810T7 [cytoplasm] -> Octadecatrienoylcarnitine [mitochondrion] + L-Carnitine [cytoplasm]. HMR 2712 (reversible), encoded by Slc22a30.
- Octadecatrienoylcarnitine [mitochondrion] + L-Carnitine [cytoplasm] + 0.941039 prot_Q810T7 [cytoplasm] -> Octadecatrienoylcarnitine [cytoplasm] + L-Carnitine [mitochondrion]. HMR 2712, encoded by Slc22a30.
- Octadecatrienoylcarnitine [cytoplasm] + L-Carnitine [mitochondrion] + 6.86923 prot_Q8VDE6 [cytoplasm] -> Octadecatrienoylcarnitine [mitochondrion] + L-Carnitine [cytoplasm]. HMR 2712 (reversible), encoded by Slc22a26.
- Octadecatrienoylcarnitine [mitochondrion] + L-Carnitine [cytoplasm] + 6.86923 prot_Q8VDE6 [cytoplasm] -> Octadecatrienoylcarnitine [cytoplasm] + L-Carnitine [mitochondrion]. HMR 2712, encoded by Slc22a26.
- Octadecatrienoylcarnitine [cytoplasm] + L-Carnitine [mitochondrion] + 0.419407 prot_Q8BWE8 [cytoplasm] -> Octadecatrienoylcarnitine [mitochondrion] + L-Carnitine [cytoplasm]. HMR 2712 (reversible), encoded by Slc22a28.
- Octadecatrienoylcarnitine [mitochondrion] + L-Carnitine [cytoplasm] + 0.419407 prot_Q8BWE8 [cytoplasm] -> Octadecatrienoylcarnitine [cytoplasm] + L-Carnitine [mitochondrion]. HMR 2712, encoded by Slc22a28.
- Octadecatrienoylcarnitine [cytoplasm] + L-Carnitine [mitochondrion] + 1.16925 prot_Q76M72 [cytoplasm] -> Octadecatrienoylcarnitine [mitochondrion] + L-Carnitine [cytoplasm]. HMR 2712 (reversible), encoded by Slc22a27.
- Octadecatrienoylcarnitine [mitochondrion] + L-Carnitine [cytoplasm] + 1.16925 prot_Q76M72 [cytoplasm] -> Octadecatrienoylcarnitine [cytoplasm] + L-Carnitine [mitochondrion]. HMR 2712, encoded by Slc22a27.
- Octadecatrienoylcarnitine [cytoplasm] + L-Carnitine [mitochondrion] + 0.50063 prot_A0JNU1 [cytoplasm] -> Octadecatrienoylcarnitine [mitochondrion] + L-Carnitine [cytoplasm]. HMR 2712 (reversible), encoded by Slc22a29.
- Octadecatrienoylcarnitine [mitochondrion] + L-Carnitine [cytoplasm] + 0.50063 prot_A0JNU1 [cytoplasm] -> Octadecatrienoylcarnitine [cytoplasm] + L-Carnitine [mitochondrion]. HMR 2712, encoded by Slc22a29.
- Octadecatrienoylcarnitine [cytoplasm] + L-Carnitine [mitochondrion] + 8.2973 prot_A0A3B2WB35 [cytoplasm] -> Octadecatrienoylcarnitine [mitochondrion] + L-Carnitine [cytoplasm]. HMR 2712 (reversible), encoded by Slc22a1.
- Octadecatrienoylcarnitine [mitochondrion] + L-Carnitine [cytoplasm] + 8.2973 prot_A0A3B2WB35 [cytoplasm] -> Octadecatrienoylcarnitine [cytoplasm] + L-Carnitine [mitochondrion]. HMR 2712, encoded by Slc22a1.
- Octadecatrienoylcarnitine [cytoplasm] + L-Carnitine [mitochondrion] + 2.66563 prot_Q7TPW6 [cytoplasm] -> Octadecatrienoylcarnitine [mitochondrion] + L-Carnitine [cytoplasm]. HMR 2712 (reversible), encoded by Slc25a20.
- Octadecatrienoylcarnitine [mitochondrion] + L-Carnitine [cytoplasm] + 2.66563 prot_Q7TPW6 [cytoplasm] -> Octadecatrienoylcarnitine [cytoplasm] + L-Carnitine [mitochondrion]. HMR 2712, encoded by Slc25a20.
- Octadecatrienoylcarnitine [cytoplasm] + L-Carnitine [mitochondrion] + 0.16935 prot_Q8BL03 [cytoplasm] -> Octadecatrienoylcarnitine [mitochondrion] + L-Carnitine [cytoplasm]. HMR 2712 (reversible), encoded by Slc25a29.
- Octadecatrienoylcarnitine [mitochondrion] + L-Carnitine [cytoplasm] + 0.16935 prot_Q8BL03 [cytoplasm] -> Octadecatrienoylcarnitine [cytoplasm] + L-Carnitine [mitochondrion]. HMR 2712, encoded by Slc25a29.
- L-Carnitine [mitochondrion] + Alpha-Linolenoyl Coenzyme A [mitochondrion] + 0.195369 prot_H7BX88 [cytoplasm] -> Octadecatrienoylcarnitine [mitochondrion] + CoA [mitochondrion]. Carnitine O-Acetyltransferase (reversible), encoded by Crat.
- Octadecatrienoylcarnitine [mitochondrion] + CoA [mitochondrion] + 0.195369 prot_H7BX88 [cytoplasm] -> L-Carnitine [mitochondrion] + Alpha-Linolenoyl Coenzyme A [mitochondrion]. Carnitine O-Acetyltransferase, encoded by Crat.
- L-Carnitine [mitochondrion] + Alpha-Linolenoyl Coenzyme A [mitochondrion] + 0.0132414 prot_A2A8E7 [cytoplasm] -> Octadecatrienoylcarnitine [mitochondrion] + CoA [mitochondrion]. Carnitine O-Acetyltransferase (reversible), encoded by Cpt2.
- Octadecatrienoylcarnitine [mitochondrion] + CoA [mitochondrion] + 0.0132414 prot_A2A8E7 [cytoplasm] -> L-Carnitine [mitochondrion] + Alpha-Linolenoyl Coenzyme A [mitochondrion]. Carnitine O-Acetyltransferase, encoded by Cpt2.
- L-Carnitine [mitochondrion] + 7.81775 prot_Q8VCA0 [cytoplasm] + 6Z,9Z,12Z,15Z-Octadecatetraenoylcarnitine [cytoplasm] -> L-Carnitine [cytoplasm] + 6Z,9Z,12Z,15Z-Octadecatetraenoylcarnitine [mitochondrion]. HMR 2715, encoded by Slc22a19.
- L-Carnitine [cytoplasm] + 7.81775 prot_Q8VCA0 [cytoplasm] + 6Z,9Z,12Z,15Z-Octadecatetraenoylcarnitine [mitochondrion] -> L-Carnitine [mitochondrion] + 6Z,9Z,12Z,15Z-Octadecatetraenoylcarnitine [cytoplasm]. HMR 2715 (reversible), encoded by Slc22a19.
- L-Carnitine [mitochondrion] + 4.52644 prot_Q9Z306 [cytoplasm] + 6Z,9Z,12Z,15Z-Octadecatetraenoylcarnitine [cytoplasm] -> L-Carnitine [cytoplasm] + 6Z,9Z,12Z,15Z-Octadecatetraenoylcarnitine [mitochondrion]. HMR 2715, encoded by Slc22a4.
- L-Carnitine [cytoplasm] + 4.52644 prot_Q9Z306 [cytoplasm] + 6Z,9Z,12Z,15Z-Octadecatetraenoylcarnitine [mitochondrion] -> L-Carnitine [mitochondrion] + 6Z,9Z,12Z,15Z-Octadecatetraenoylcarnitine [cytoplasm]. HMR 2715 (reversible), encoded by Slc22a4.
- L-Carnitine [mitochondrion] + 3.09369 prot_Q810T7 [cytoplasm] + 6Z,9Z,12Z,15Z-Octadecatetraenoylcarnitine [cytoplasm] -> L-Carnitine [cytoplasm] + 6Z,9Z,12Z,15Z-Octadecatetraenoylcarnitine [mitochondrion]. HMR 2715, encoded by Slc22a30.
- L-Carnitine [cytoplasm] + 3.09369 prot_Q810T7 [cytoplasm] + 6Z,9Z,12Z,15Z-Octadecatetraenoylcarnitine [mitochondrion] -> L-Carnitine [mitochondrion] + 6Z,9Z,12Z,15Z-Octadecatetraenoylcarnitine [cytoplasm]. HMR 2715 (reversible), encoded by Slc22a30.
- L-Carnitine [mitochondrion] + 13.5719 prot_Q8VDE6 [cytoplasm] + 6Z,9Z,12Z,15Z-Octadecatetraenoylcarnitine [cytoplasm] -> L-Carnitine [cytoplasm] + 6Z,9Z,12Z,15Z-Octadecatetraenoylcarnitine [mitochondrion]. HMR 2715, encoded by Slc22a26.
- L-Carnitine [cytoplasm] + 13.5719 prot_Q8VDE6 [cytoplasm] + 6Z,9Z,12Z,15Z-Octadecatetraenoylcarnitine [mitochondrion] -> L-Carnitine [mitochondrion] + 6Z,9Z,12Z,15Z-Octadecatetraenoylcarnitine [cytoplasm]. HMR 2715 (reversible), encoded by Slc22a26.
- L-Carnitine [mitochondrion] + 1.24268 prot_Q8BWE8 [cytoplasm] + 6Z,9Z,12Z,15Z-Octadecatetraenoylcarnitine [cytoplasm] -> L-Carnitine [cytoplasm] + 6Z,9Z,12Z,15Z-Octadecatetraenoylcarnitine [mitochondrion]. HMR 2715, encoded by Slc22a28.
- L-Carnitine [cytoplasm] + 1.24268 prot_Q8BWE8 [cytoplasm] + 6Z,9Z,12Z,15Z-Octadecatetraenoylcarnitine [mitochondrion] -> L-Carnitine [mitochondrion] + 6Z,9Z,12Z,15Z-Octadecatetraenoylcarnitine [cytoplasm]. HMR 2715 (reversible), encoded by Slc22a28.
- L-Carnitine [mitochondrion] + 3.94468 prot_Q76M72 [cytoplasm] + 6Z,9Z,12Z,15Z-Octadecatetraenoylcarnitine [cytoplasm] -> L-Carnitine [cytoplasm] + 6Z,9Z,12Z,15Z-Octadecatetraenoylcarnitine [mitochondrion]. HMR 2715, encoded by Slc22a27.
- L-Carnitine [cytoplasm] + 3.94468 prot_Q76M72 [cytoplasm] + 6Z,9Z,12Z,15Z-Octadecatetraenoylcarnitine [mitochondrion] -> L-Carnitine [mitochondrion] + 6Z,9Z,12Z,15Z-Octadecatetraenoylcarnitine [cytoplasm]. HMR 2715 (reversible), encoded by Slc22a27.
- L-Carnitine [mitochondrion] + 1.49338 prot_A0JNU1 [cytoplasm] + 6Z,9Z,12Z,15Z-Octadecatetraenoylcarnitine [cytoplasm] -> L-Carnitine [cytoplasm] + 6Z,9Z,12Z,15Z-Octadecatetraenoylcarnitine [mitochondrion]. HMR 2715, encoded by Slc22a29.
- L-Carnitine [cytoplasm] + 1.49338 prot_A0JNU1 [cytoplasm] + 6Z,9Z,12Z,15Z-Octadecatetraenoylcarnitine [mitochondrion] -> L-Carnitine [mitochondrion] + 6Z,9Z,12Z,15Z-Octadecatetraenoylcarnitine [cytoplasm]. HMR 2715 (reversible), encoded by Slc22a29.
- L-Carnitine [mitochondrion] + 25.5549 prot_A0A3B2WB35 [cytoplasm] + 6Z,9Z,12Z,15Z-Octadecatetraenoylcarnitine [cytoplasm] -> L-Carnitine [cytoplasm] + 6Z,9Z,12Z,15Z-Octadecatetraenoylcarnitine [mitochondrion]. HMR 2715, encoded by Slc22a1.
- L-Carnitine [cytoplasm] + 25.5549 prot_A0A3B2WB35 [cytoplasm] + 6Z,9Z,12Z,15Z-Octadecatetraenoylcarnitine [mitochondrion] -> L-Carnitine [mitochondrion] + 6Z,9Z,12Z,15Z-Octadecatetraenoylcarnitine [cytoplasm]. HMR 2715 (reversible), encoded by Slc22a1.
- L-Carnitine [mitochondrion] + 5.36892 prot_Q7TPW6 [cytoplasm] + 6Z,9Z,12Z,15Z-Octadecatetraenoylcarnitine [cytoplasm] -> L-Carnitine [cytoplasm] + 6Z,9Z,12Z,15Z-Octadecatetraenoylcarnitine [mitochondrion]. HMR 2715, encoded by Slc25a20.
- L-Carnitine [cytoplasm] + 5.36892 prot_Q7TPW6 [cytoplasm] + 6Z,9Z,12Z,15Z-Octadecatetraenoylcarnitine [mitochondrion] -> L-Carnitine [mitochondrion] + 6Z,9Z,12Z,15Z-Octadecatetraenoylcarnitine [cytoplasm]. HMR 2715 (reversible), encoded by Slc25a20.
- L-Carnitine [mitochondrion] + 0.415778 prot_Q8BL03 [cytoplasm] + 6Z,9Z,12Z,15Z-Octadecatetraenoylcarnitine [cytoplasm] -> L-Carnitine [cytoplasm] + 6Z,9Z,12Z,15Z-Octadecatetraenoylcarnitine [mitochondrion]. HMR 2715, encoded by Slc25a29.
- L-Carnitine [cytoplasm] + 0.415778 prot_Q8BL03 [cytoplasm] + 6Z,9Z,12Z,15Z-Octadecatetraenoylcarnitine [mitochondrion] -> L-Carnitine [mitochondrion] + 6Z,9Z,12Z,15Z-Octadecatetraenoylcarnitine [cytoplasm]. HMR 2715 (reversible), encoded by Slc25a29.
- L-Carnitine [mitochondrion] + 8Z,11Z,14Z,17Z-Eicosatetraenoylcarnitine [cytoplasm] + 7.81775 prot_Q8VCA0 [cytoplasm] -> L-Carnitine [cytoplasm] + 8Z,11Z,14Z,17Z-Eicosatetraenoylcarnitine [mitochondrion]. HMR 2718, encoded by Slc22a19.
- L-Carnitine [cytoplasm] + 8Z,11Z,14Z,17Z-Eicosatetraenoylcarnitine [mitochondrion] + 7.81775 prot_Q8VCA0 [cytoplasm] -> L-Carnitine [mitochondrion] + 8Z,11Z,14Z,17Z-Eicosatetraenoylcarnitine [cytoplasm]. HMR 2718 (reversible), encoded by Slc22a19.
- L-Carnitine [mitochondrion] + 8Z,11Z,14Z,17Z-Eicosatetraenoylcarnitine [cytoplasm] + 4.52644 prot_Q9Z306 [cytoplasm] -> L-Carnitine [cytoplasm] + 8Z,11Z,14Z,17Z-Eicosatetraenoylcarnitine [mitochondrion]. HMR 2718, encoded by Slc22a4.
- L-Carnitine [cytoplasm] + 8Z,11Z,14Z,17Z-Eicosatetraenoylcarnitine [mitochondrion] + 4.52644 prot_Q9Z306 [cytoplasm] -> L-Carnitine [mitochondrion] + 8Z,11Z,14Z,17Z-Eicosatetraenoylcarnitine [cytoplasm]. HMR 2718 (reversible), encoded by Slc22a4.
- L-Carnitine [mitochondrion] + 8Z,11Z,14Z,17Z-Eicosatetraenoylcarnitine [cytoplasm] + 3.09369 prot_Q810T7 [cytoplasm] -> L-Carnitine [cytoplasm] + 8Z,11Z,14Z,17Z-Eicosatetraenoylcarnitine [mitochondrion]. HMR 2718, encoded by Slc22a30.
- L-Carnitine [cytoplasm] + 8Z,11Z,14Z,17Z-Eicosatetraenoylcarnitine [mitochondrion] + 3.09369 prot_Q810T7 [cytoplasm] -> L-Carnitine [mitochondrion] + 8Z,11Z,14Z,17Z-Eicosatetraenoylcarnitine [cytoplasm]. HMR 2718 (reversible), encoded by Slc22a30.
- L-Carnitine [mitochondrion] + 8Z,11Z,14Z,17Z-Eicosatetraenoylcarnitine [cytoplasm] + 13.5719 prot_Q8VDE6 [cytoplasm] -> L-Carnitine [cytoplasm] + 8Z,11Z,14Z,17Z-Eicosatetraenoylcarnitine [mitochondrion]. HMR 2718, encoded by Slc22a26.
- L-Carnitine [cytoplasm] + 8Z,11Z,14Z,17Z-Eicosatetraenoylcarnitine [mitochondrion] + 13.5719 prot_Q8VDE6 [cytoplasm] -> L-Carnitine [mitochondrion] + 8Z,11Z,14Z,17Z-Eicosatetraenoylcarnitine [cytoplasm]. HMR 2718 (reversible), encoded by Slc22a26.
- L-Carnitine [mitochondrion] + 8Z,11Z,14Z,17Z-Eicosatetraenoylcarnitine [cytoplasm] + 1.24268 prot_Q8BWE8 [cytoplasm] -> L-Carnitine [cytoplasm] + 8Z,11Z,14Z,17Z-Eicosatetraenoylcarnitine [mitochondrion]. HMR 2718, encoded by Slc22a28.
- L-Carnitine [cytoplasm] + 8Z,11Z,14Z,17Z-Eicosatetraenoylcarnitine [mitochondrion] + 1.24268 prot_Q8BWE8 [cytoplasm] -> L-Carnitine [mitochondrion] + 8Z,11Z,14Z,17Z-Eicosatetraenoylcarnitine [cytoplasm]. HMR 2718 (reversible), encoded by Slc22a28.
- L-Carnitine [mitochondrion] + 8Z,11Z,14Z,17Z-Eicosatetraenoylcarnitine [cytoplasm] + 3.94468 prot_Q76M72 [cytoplasm] -> L-Carnitine [cytoplasm] + 8Z,11Z,14Z,17Z-Eicosatetraenoylcarnitine [mitochondrion]. HMR 2718, encoded by Slc22a27.
- L-Carnitine [cytoplasm] + 8Z,11Z,14Z,17Z-Eicosatetraenoylcarnitine [mitochondrion] + 3.94468 prot_Q76M72 [cytoplasm] -> L-Carnitine [mitochondrion] + 8Z,11Z,14Z,17Z-Eicosatetraenoylcarnitine [cytoplasm]. HMR 2718 (reversible), encoded by Slc22a27.
- L-Carnitine [mitochondrion] + 8Z,11Z,14Z,17Z-Eicosatetraenoylcarnitine [cytoplasm] + 1.49338 prot_A0JNU1 [cytoplasm] -> L-Carnitine [cytoplasm] + 8Z,11Z,14Z,17Z-Eicosatetraenoylcarnitine [mitochondrion]. HMR 2718, encoded by Slc22a29.
- L-Carnitine [cytoplasm] + 8Z,11Z,14Z,17Z-Eicosatetraenoylcarnitine [mitochondrion] + 1.49338 prot_A0JNU1 [cytoplasm] -> L-Carnitine [mitochondrion] + 8Z,11Z,14Z,17Z-Eicosatetraenoylcarnitine [cytoplasm]. HMR 2718 (reversible), encoded by Slc22a29.
- L-Carnitine [mitochondrion] + 8Z,11Z,14Z,17Z-Eicosatetraenoylcarnitine [cytoplasm] + 25.5549 prot_A0A3B2WB35 [cytoplasm] -> L-Carnitine [cytoplasm] + 8Z,11Z,14Z,17Z-Eicosatetraenoylcarnitine [mitochondrion]. HMR 2718, encoded by Slc22a1.
- L-Carnitine [cytoplasm] + 8Z,11Z,14Z,17Z-Eicosatetraenoylcarnitine [mitochondrion] + 25.5549 prot_A0A3B2WB35 [cytoplasm] -> L-Carnitine [mitochondrion] + 8Z,11Z,14Z,17Z-Eicosatetraenoylcarnitine [cytoplasm]. HMR 2718 (reversible), encoded by Slc22a1.
- L-Carnitine [mitochondrion] + 8Z,11Z,14Z,17Z-Eicosatetraenoylcarnitine [cytoplasm] + 5.36892 prot_Q7TPW6 [cytoplasm] -> L-Carnitine [cytoplasm] + 8Z,11Z,14Z,17Z-Eicosatetraenoylcarnitine [mitochondrion]. HMR 2718, encoded by Slc25a20.
- L-Carnitine [cytoplasm] + 8Z,11Z,14Z,17Z-Eicosatetraenoylcarnitine [mitochondrion] + 5.36892 prot_Q7TPW6 [cytoplasm] -> L-Carnitine [mitochondrion] + 8Z,11Z,14Z,17Z-Eicosatetraenoylcarnitine [cytoplasm]. HMR 2718 (reversible), encoded by Slc25a20.
- L-Carnitine [mitochondrion] + 8Z,11Z,14Z,17Z-Eicosatetraenoylcarnitine [cytoplasm] + 0.415778 prot_Q8BL03 [cytoplasm] -> L-Carnitine [cytoplasm] + 8Z,11Z,14Z,17Z-Eicosatetraenoylcarnitine [mitochondrion]. HMR 2718, encoded by Slc25a29.
- L-Carnitine [cytoplasm] + 8Z,11Z,14Z,17Z-Eicosatetraenoylcarnitine [mitochondrion] + 0.415778 prot_Q8BL03 [cytoplasm] -> L-Carnitine [mitochondrion] + 8Z,11Z,14Z,17Z-Eicosatetraenoylcarnitine [cytoplasm]. HMR 2718 (reversible), encoded by Slc25a29.

Subsystem: Transport, mitochondrial